A KEGG organism pathway
Organism: Mycoplasmoides gallisepticum R(low) (Prokaryotes > Bacteria > Mycoplasmatota > Mycoplasmoides)
The steps and any description are KEGG's general ones. This genome's genes are matched to them by orthology.

Reaction sequence 1:
(1) Glycerone phosphate <=> D-Glyceraldehyde 3-phosphate. D-Glyceraldehyde 3-phosphate <=> Glycerone phosphate (R01015, EC 5.3.1.1). Catalysed by triosephosphate isomerase (TIM): tpiA (MGA_0357).
(2) D-Glyceraldehyde 3-phosphate <=> 3-Phospho-D-glyceroyl phosphate. D-Glyceraldehyde 3-phosphate + Orthophosphate + NAD+ <=> 3-Phospho-D-glyceroyl phosphate + NADH + H+ (R01061, EC 1.2.1.12). Catalysed by glyceraldehyde 3-phosphate dehydrogenase (phosphorylating): MGA_0330, gapd (MGA_1186).
(3) 3-Phospho-D-glyceroyl phosphate <=> 3-Phospho-D-glycerate. ATP + 3-Phospho-D-glycerate <=> ADP + 3-Phospho-D-glyceroyl phosphate (R01512, EC 2.7.2.3). Catalysed by phosphoglycerate kinase: pgk (MGA_1187).
(4) 3-Phospho-D-glycerate <=> 2-Phospho-D-glycerate. 2-Phospho-D-glycerate <=> 3-Phospho-D-glycerate (R01518, EC 5.4.2.12). Catalysed by 2,3-bisphosphoglycerate-independent phosphoglycerate mutase: gpmI (MGA_0356).
(5) 2-Phospho-D-glycerate <=> Phosphoenolpyruvate. 2-Phospho-D-glycerate <=> Phosphoenolpyruvate + H2O (R00658, EC 4.2.1.11). Catalysed by enolase 1/2/3: eno (MGA_0209).
(6) Phosphoenolpyruvate => Pyruvate. ATP + Pyruvate <=> ADP + Phosphoenolpyruvate (R00200, EC 2.7.1.40). Catalysed by pyruvate kinase: pykF (MGA_0156).

Reaction sequence 2:
(1) Acetyl-CoA <=> Acetyl phosphate. Acetyl-CoA + Orthophosphate <=> CoA + Acetyl phosphate (R00230, EC 2.3.1.8). Catalysed by phosphate acetyltransferase: pta (MGA_0432).
(2) Acetyl phosphate <=> Acetate. ATP + Acetate <=> ADP + Acetyl phosphate (R00315, EC 2.7.2.1). Catalysed by acetate kinase: ackA (MGA_0169).

Reaction sequence 3 (genes listed for only part of it):
(1) alpha-D-Glucose => alpha-D-Glucose 6-phosphate. Reaction R01786 or R02189 or R09085. No gene is listed for this step.
(2) alpha-D-Glucose 6-phosphate <=> D-Fructose 6-phosphate (R13199, EC 5.3.1.9). Catalysed by glucose-6-phosphate isomerase: pgi (MGA_0457).
(3) D-Fructose 6-phosphate => D-Fructose 1,6-bisphosphate. ATP + D-Fructose 6-phosphate <=> ADP + D-Fructose 1,6-bisphosphate (R00756, EC 2.7.1.11). Catalysed by 6-phosphofructokinase 1: pfkA (MGA_0157).
(4) D-Fructose 1,6-bisphosphate <=> Glycerone phosphate + D-Glyceraldehyde 3-phosphate (R01068, EC 4.1.2.13). Catalysed by fructose-bisphosphate aldolase, class II: fba (MGA_0498).
(5) Glycerone phosphate <=> D-Glyceraldehyde 3-phosphate. Reaction R01015 (tpiA), as in step 1 of reaction sequence 1.
(6) D-Glyceraldehyde 3-phosphate <=> 3-Phospho-D-glyceroyl phosphate. Reaction R01061 (MGA_0330, gapd), as in step 2 of reaction sequence 1.
(7) 3-Phospho-D-glyceroyl phosphate <=> 3-Phospho-D-glycerate. Reaction R01512 (pgk), as in step 3 of reaction sequence 1.
(8) 3-Phospho-D-glycerate <=> 2-Phospho-D-glycerate. Reaction R01518 (gpmI), as in step 4 of reaction sequence 1.
(9) 2-Phospho-D-glycerate <=> Phosphoenolpyruvate. Reaction R00658 (eno), as in step 5 of reaction sequence 1.
(10) Phosphoenolpyruvate => Pyruvate. Reaction R00200 (pykF), as in step 6 of reaction sequence 1.

Reaction sequence 4 (genes listed for only part of it):
(1) CO2 + D-Ribulose 1,5-bisphosphate => 3-Phospho-D-glycerate. Reaction R00024. No gene is listed for this step.
(2) 3-Phospho-D-glycerate <=> 3-Phospho-D-glyceroyl phosphate. Reaction R01512 (pgk), as in step 3 of reaction sequence 1.
(3) 3-Phospho-D-glyceroyl phosphate <=> D-Glyceraldehyde 3-phosphate. Reaction R01061 (MGA_0330, gapd), as in step 2 of reaction sequence 1.
(4) D-Glyceraldehyde 3-phosphate <=> Glycerone phosphate. Reaction R01015 (tpiA), as in step 1 of reaction sequence 1.
(5) D-Glyceraldehyde 3-phosphate + Glycerone phosphate <=> D-Fructose 1,6-bisphosphate. Reaction R01068 (fba), as in step 4 of reaction sequence 3.
(6) D-Fructose 1,6-bisphosphate => D-Fructose 6-phosphate. Reaction R00762. No gene is listed for this step.
(7) D-Fructose 6-phosphate + D-Glyceraldehyde 3-phosphate <=> D-Erythrose 4-phosphate + D-Xylulose 5-phosphate (R01067, EC 2.2.1.1). Catalysed by transketolase: tktA_2 (MGA_0342), tktA_1 (MGA_0666).
(8) D-Erythrose 4-phosphate + Glycerone phosphate => Sedoheptulose 1,7-bisphosphate. Sedoheptulose 1,7-bisphosphate <=> Glycerone phosphate + D-Erythrose 4-phosphate (R01829, EC 4.1.2.13). Catalysed by fructose-bisphosphate aldolase, class II: fba.
(9) From the product of step 7: D-Erythrose 4-phosphate + D-Fructose 6-phosphate <=> Sedoheptulose 7-phosphate + D-Glyceraldehyde 3-phosphate. Reaction R08575. No gene is listed for this step.
(10) From the product of step 8: Sedoheptulose 1,7-bisphosphate => Sedoheptulose 7-phosphate. Reaction R01845. No gene is listed for this step.
(11) Sedoheptulose 7-phosphate + D-Glyceraldehyde 3-phosphate <=> D-Ribose 5-phosphate + D-Xylulose 5-phosphate (R01641, EC 2.2.1.1). Catalysed by transketolase: tktA_2, tktA_1.
(12) D-Ribose 5-phosphate <=> D-Ribulose 5-phosphate (R01056, EC 5.3.1.6). Catalysed by ribose 5-phosphate isomerase B: rpiB (MGA_0866).
(13) From the product of step 11: D-Xylulose 5-phosphate <=> D-Ribulose 5-phosphate. D-Ribulose 5-phosphate <=> D-Xylulose 5-phosphate (R01529, EC 5.1.3.1). Catalysed by ribulose-phosphate 3-epimerase: rpe (MGA_0455).
(14) D-Ribulose 5-phosphate => D-Ribulose 1,5-bisphosphate. Reaction R01523. No gene is listed for this step.

Further reactions:
Glycine => L-Serine. 5,10-Methylenetetrahydrofolate + Glycine + H2O <=> Tetrahydrofolate + L-Serine (R00945, EC 2.1.2.1). Catalysed by glycine hydroxymethyltransferase: glyA (MGA_1146).
Glycine => Ammonia. Glycine + Tetrahydrofolate + NAD+ <=> 5,10-Methylenetetrahydrofolate + Ammonia + CO2 + NADH + H+ (R01221, EC 1.4.1.27). Catalysed by dihydrolipoyl dehydrogenase: lpd (MGA_0161).
10-Formyltetrahydrofolate => 5,10-Methenyltetrahydrofolate. 5,10-Methenyltetrahydrofolate + H2O <=> 10-Formyltetrahydrofolate + H+ (R01655, EC 3.5.4.9). Catalysed by methylenetetrahydrofolate dehydrogenase (NADP+) / methenyltetrahydrofolate cyclohydrolase: folD (MGA_0596).
5,10-Methenyltetrahydrofolate => 5,10-Methylenetetrahydrofolate. 5,10-Methylenetetrahydrofolate + NADP+ <=> 5,10-Methenyltetrahydrofolate + NADPH (R01220, EC 1.5.1.5). Catalysed by methylenetetrahydrofolate dehydrogenase (NADP+) / methenyltetrahydrofolate cyclohydrolase: folD.
Dihydrolipoylprotein => Lipoylprotein. Dihydrolipoylprotein + NAD+ <=> Lipoylprotein + NADH + H+ (R03815, EC 1.8.1.4). Catalysed by dihydrolipoyl dehydrogenase: lpd.
D-Ribose 5-phosphate <=> 5-Phospho-alpha-D-ribose 1-diphosphate. ATP + D-Ribose 5-phosphate <=> AMP + 5-Phospho-alpha-D-ribose 1-diphosphate (R01049, EC 2.7.6.1). Catalysed by ribose-phosphate pyrophosphokinase: prsA (MGA_0348).
Pyruvate => Acetyl-CoA. Pyruvate + CoA + NAD+ <=> Acetyl-CoA + CO2 + NADH + H+ (R00209, EC 1.2.1.104). Catalysed by pyruvate dehydrogenase E1 component subunit alpha: acoA (MGA_0165); pyruvate dehydrogenase E1 component subunit beta: acoB (MGA_0164); dihydrolipoyl dehydrogenase: lpd; pyruvate dehydrogenase E2 component (dihydrolipoyllysine-residue acetyltransferase): aceF (MGA_0162).
D-Glyceraldehyde 3-phosphate => 3-Phospho-D-glycerate. D-Glyceraldehyde 3-phosphate + NADP+ + H2O <=> 3-Phospho-D-glycerate + NADPH + H+ (R01058, EC 1.2.1.9). Catalysed by glyceraldehyde-3-phosphate dehydrogenase (NADP+): putA (MGA_0860).
2-Oxoglutarate => Succinyl-CoA. 2-Oxoglutarate + CoA + NAD+ <=> Succinyl-CoA + CO2 + NADH + H+ (R08549, EC 1.2.1.105). Catalysed by dihydrolipoyl dehydrogenase: lpd.
alpha-D-Glucose 6-phosphate <=> beta-D-Fructose 6-phosphate (R02740, EC 5.3.1.9). Catalysed by glucose-6-phosphate isomerase: pgi.

This pathway is Carbon metabolism - Mycoplasmoides gallisepticum R(low).
KEGG pathway mga01200
Class: Pathway map

Modules complete in this genome:
Glycolysis, core module involving three-carbon compounds (M00002)
PRPP biosynthesis, ribose-5P => PRPP (M00005)
Phosphate acetyltransferase-acetate kinase pathway, acetyl-CoA => acetate (M00579)
Pyruvate oxidation, pyruvate => acetyl-CoA (M00307)
